One subsystem of Path2Models BMID000000142330, a genome-scale metabolic model of Bacillus thuringiensis MC28: 3 reactions and 3 genes.
The model assigns no subsystems; reactions are grouped by the KEGG pathway of their KEGG reaction, so a group may be only a fragment of its pathway. Arrows are two-way because the pipeline did not curate directions.

1. L-Valine:2-oxoglutarate aminotransferase, EC 2.6.1.42, 2.6.1.6
   3-methyl-2-oxobutanoate + L-glutamate ⇌ L-valine zwitterion + 2-oxoglutarate  (intracellular)
   Genes: MC28_0633 or MC28_1031 or MC28_3456

2. L-Isoleucine:2-oxoglutarate aminotransferase, EC 2.6.1.42, 2.6.1.67
   2-oxoglutarate + L-isoleucine zwitterion ⇌ (S)-3-methyl-2-oxovalerate + L-glutamate  (intracellular)
   Genes: MC28_0633 or MC28_1031 or MC28_3456

3. L-Leucine:2-oxoglutarate aminotransferase, EC 2.6.1.42, 2.6.1.6, 2.6.1.67
   4-methyl-2-oxopentanoate + L-glutamate ⇌ L-leucine zwitterion + 2-oxoglutarate  (intracellular)
   Genes: MC28_0633 or MC28_1031 or MC28_3456

Subsystem: Glucosinolate biosynthesis